Folate biosynthesis in Dialister micraerophilus UPII 345-E
Subsystem of 910314.3 (emmamglass/ProbioticsAndWomensHealth), a genome-scale metabolic model of Dialister micraerophilus UPII 345-E. It holds 14 reactions and 10 genes.
The model file names no subsystems; reactions are grouped by the subsystem or pathway that their identifiers have in BiGG, VMH, KEGG or MetaCyc, so a group may be only a fragment of its pathway.
The model names genes by KEGG entries, such as tphg:FUT81_11845. These are probably homologs, not this organism's own genes.

reaction | equation | compartment | EC | gene rule | PMID
rxn24829_c: Molybdenum Cofactor Biosynthesis Protein 1 | GTP + H2O → 8-amino-2,12,12-trihydroxy-4,4a,5a,6,9,10,11,11a,12,12a-decahydro-[1,3,2]dioxaphosphinino[4',5':5,6]pyrano[3,2-g]pteridine 2-oxide + PPi + H+ | cytosol | 4.1.99.18 | tphg:FUT81_11845 | -
rxn16824_c: 7-carboxy-7-carbaguanine:ammonia ligase (ADP-forming) | 2-amino-4-oxo-4,7-dihydro-3H-pyrrolo[2,3-d]pyrimidine-5-carboxylate + NH3 + ATP → 7-Cyano-7-deazaguanine + H2O + ADP + Phosphate + H+ | cytosol | 6.3.4.20 | dho:Dia5BBH33_15760 | -
rxn00302_c: Gtp 8,9-Hydrolase | H2O + GTP → Formamidopyrimidine nucleoside triphosphate + H+ | cytosol | 3.5.4.16 | dho:Dia5BBH33_15730 or fva:FV113G1_34140 | -
rxn03419_c: Formamidopyrimidine Nucleoside Triphosphate Amidohydrolase | H2O + Formamidopyrimidine nucleoside triphosphate ⇌ 2,5-Diaminopyrimidine nucleoside triphosphate + Formate + H+ | cytosol | 3.5.4.16 | dho:Dia5BBH33_15730 or fva:FV113G1_34140 | -
rxn03421_c: 2,5-Diaminopyrimidine Nucleoside Triphosphate Mutase | 2,5-Diaminopyrimidine nucleoside triphosphate ⇌ 2,5-Diamino-6-(5'-triphosphoryl-3',4'-trihydroxy-2'-oxopentyl)- amino-4-oxopyrimidine | cytosol | 3.5.4.16 | dho:Dia5BBH33_15730 or fva:FV113G1_34140 | -
rxn03174_c: 2-Amino-4-Hydroxy-6-(Erythro-1,2,3-Trihydroxypropyl) Dihydropteridine Triphosphate Hydrolase | 2,5-Diamino-6-(5'-triphosphoryl-3',4'-trihydroxy-2'-oxopentyl)- amino-4-oxopyrimidine → H2O + 7,8-Dihydroneopterin 3'-triphosphate | cytosol | 3.5.4.16 | dho:Dia5BBH33_15730 or fva:FV113G1_34140 | -
rxn03167_c: 2-Amino-4-Hydroxy-6-(Erythro-1,2,3-Trihydroxypropyl) Dihydropteridine Triphosphate Phosphohydrolase (Alkaline Optimum) | 7,8-Dihydroneopterin 3'-triphosphate + 3 H2O → Dihydroneopterin + 3 Phosphate + 2 H+ | cytosol | 3.1.3.1 | llm:llmg_1854 | -
rxn30368_c: Dihydroneopterin Aldolase | Dihydroneopterin ⇌ Glycolaldehyde + 6-hydroxymethyl dihydropterin | cytosol | 4.1.2.25 | dho:Dia5BBH33_11100 | -
rxn30396_c: 2-amino-4-hydroxy-6-hydroxymethyldihydropteridine diphosphokinase | 6-hydroxymethyl dihydropterin + ATP ⇌ 2-Amino-4-hydroxy-6-hydroxymethyl-7-8-dihydropteridinediphosphate + AMP + 2 H+ | cytosol | 2.7.6.3 | dho:Dia5BBH33_11090 | -
rxn30380_c: (2-amino-4-hydroxy-7,8-dihydropteridin-6-yl)methyl-diphosphate:4-aminobenzoate 2-amino-4-hydroxydihydropteridine-6-methenyltransferase | ABEE + 2-Amino-4-hydroxy-6-hydroxymethyl-7-8-dihydropteridinediphosphate → PPi + Dihydropteroate | cytosol | 2.5.1.15 | dho:Dia5BBH33_11110 | -
rxn19488_c: 7,8-dihydrofolate synthetase | Dihydropteroate + ATP + L-Glutamate → Dihydrofolate + ADP + Phosphate + H+ | cytosol | 6.3.2.12, 6.3.2.17 | dho:Dia5BBH33_06700 | -
rxn30369_c: 2-Amino-4-hydroxy-6-hydroxymethyl-7,8-dihydropteridine:4- | ABEE + 6-hydroxymethyl dihydropterin ⇌ H2O + Dihydropteroate | cytosol | 2.5.1.15 | dho:Dia5BBH33_11110 | -
rxn02986_c: 2-Amino-4-Hydroxy-6-(Erythro-1,2,3-Trihydroxypropyl) Dihydropteridine Triphosphate Lyase | 7,8-Dihydroneopterin 3'-triphosphate ⇌ 6-Pyruvoyltetrahydropterin + Triphosphate | cytosol | 4.2.3.12 | dho:Dia5BBH33_15750 | -
rxn16806_c: 7,8-Dihydroneopterin 3'-Triphosphate Acetaldehyde-Lyase (6-Carboxy-5,6,7,8-Tetrahydropterin And Triphosphate-Forming) | H2O + 7,8-Dihydroneopterin 3'-triphosphate ⇌ 2-amino-4-oxo-3,4,5,6,7,8-hexahydropteridine-6-carboxylate + H+ + Acetaldehyde + Triphosphate | cytosol | 4.1.2.50 | dho:Dia5BBH33_15750 | -